Riboflavin metabolism in Methanobrevibacter ruminantium M1
Subsystem of KBase model GCF_000024185.1, a genome-scale metabolic model of Methanobrevibacter ruminantium M1. It holds 9 reactions and 4 genes.
The model file names no subsystems; reactions are grouped by the subsystem or pathway that their identifiers have in BiGG, VMH, KEGG or MetaCyc, so a group may be only a fragment of its pathway.

reaction | equation | compartment | EC | gene rule | PMID
D-ribulose 5-phosphate formate-lyase (L-3,4-dihydroxybutan-2-one 4-phosphate-forming) | D-Ribulose5-phosphate → Formate + H+ + 3-4-dihydroxy-2-butanone4-phosphate | cytosol | 4.1.99.12 | ribB | -
5-amino-6-(D-ribitylamino)uracil butanedionetransferase | 4--1-D-Ribitylamino-5-aminouracil + 3-4-dihydroxy-2-butanone4-phosphate ⇌ 2 H2O + Phosphate + H+ + 6-7-Dimethyl-8--1-D-ribityllumazine | cytosol | 2.5.1.78 | ribH | -
6,7-Dimethyl-8-(1-D-ribityl)lumazine:6,7-dimethyl-8-(1-D-ribityl)lumazine 2,3-butanediyltransferase | H+ + 2 6-7-Dimethyl-8--1-D-ribityllumazine → Riboflavin + 4--1-D-Ribitylamino-5-aminouracil | cytosol | 2.5.1.9 | ribC | -
ATP:riboflavin 5'-phosphotransferase | ATP + Riboflavin → ADP + FMN + H+ | cytosol | 2.7.1.26 | - | -
FAD nucleotidohydrolase | AMP + FMN + 2 H+ → H2O + FAD | cytosol | 3.6.1.18, 3.6.1.9 | - | -
5-amino-6-(5-phosphoribitylamino)uracil:NADP+ 1'-oxidoreductase | NADP + 5-Amino-6--5-phosphoribitylaminouracil ⇌ NADPH + H+ + 5-Amino-6--5-phosphoribosylaminouracil | cytosol | 1.1.1.193 | MRU_RS05070 | -
GTP 7,8-8,9-dihydrolase (diphosphate-forming) | 3 H2O + GTP → PPi + Formate + 3 H+ + 2,5-Diamino-6-(5'-phosphoribosylamino)-4-pyrimidineone | cytosol | 3.5.4.25 | - | -
2,5-Diamino-6-hydroxy-4-(5-phosphoribosylamino)-pyrimidine 2-aminohydrolase | H2O + H+ + 2,5-Diamino-6-(5'-phosphoribosylamino)-4-pyrimidineone → NH3 + 5-Amino-6--5-phosphoribosylaminouracil | cytosol | 3.5.4.26 | MRU_RS05070 | -
pyrimidine phosphatase | H2O + 5-Amino-6--5-phosphoribitylaminouracil → Phosphate + 4--1-D-Ribitylamino-5-aminouracil | cytosol | 3.1.3.-, 3.1.3.104 | - | -

Genes: ribB, ribH, ribC, MRU_RS05070